# Metabolic pathways - Shewanella halifaxensis (part 3 of 9)
KEGG pathway shl01100
Organism: Shewanella halifaxensis (Prokaryotes > Bacteria > other Gammaproteobacteria > Shewanella)
Genes are placed on KEGG's reference pathway by orthology. The organism may not use every step.

Thiamine biosynthesis, prokaryotes, AIR (+ DXP/tyrosine) => TMP/TPP (module M00127, complete in this genome):
4. 1-Deoxy-D-xylulose 5-phosphate + Iminoglycine + Thiocarboxy-[sulfur-carrier protein] <=> 2-[(2R,5Z)-2-Carboxy-4-methylthiazol-5(2H)-ylidene]ethyl phosphate. 1-Deoxy-D-xylulose 5-phosphate + Iminoglycine + Thiocarboxy-[sulfur-carrier protein] <=> 2-[(2R,5Z)-2-Carboxy-4-methylthiazol-5(2H)-ylidene]ethyl phosphate + Sulfur-carrier protein + 2 H2O (R10247, EC 2.8.1.10). Catalysed by thiazole synthase: Shal_1904.
5. 2-[(2R,5Z)-2-Carboxy-4-methylthiazol-5(2H)-ylidene]ethyl phosphate <=> 2-(2-Carboxy-4-methylthiazol-5-yl)ethyl phosphate. Reaction R09977. No gene is listed for this step.
6. New starting compound: Aminoimidazole ribotide <=> 4-Amino-2-methyl-5-(phosphooxymethyl)pyrimidine. Aminoimidazole ribotide + S-Adenosyl-L-methionine <=> 4-Amino-2-methyl-5-(phosphooxymethyl)pyrimidine + 5'-Deoxyadenosine + L-Methionine + Formate + CO (R03472, EC 4.1.99.17). Catalysed by phosphomethylpyrimidine synthase: Shal_1900.
7. 4-Amino-2-methyl-5-(phosphooxymethyl)pyrimidine <=> 4-Amino-5-hydroxymethyl-2-methylpyrimidine diphosphate. ATP + 4-Amino-2-methyl-5-(phosphooxymethyl)pyrimidine <=> ADP + 4-Amino-5-hydroxymethyl-2-methylpyrimidine diphosphate (R04509, EC 2.7.4.7). Catalysed by hydroxymethylpyrimidine kinase / phosphomethylpyrimidine kinase / thiamine-phosphate diphosphorylase: Shal_1901.
8. 4-Amino-5-hydroxymethyl-2-methylpyrimidine diphosphate + 2-(2-Carboxy-4-methylthiazol-5-yl)ethyl phosphate <=> Thiamin monophosphate. 4-Amino-5-hydroxymethyl-2-methylpyrimidine diphosphate + 2-(2-Carboxy-4-methylthiazol-5-yl)ethyl phosphate <=> Thiamin monophosphate + Diphosphate + CO2 (R10712, EC 2.5.1.3). Catalysed by hydroxymethylpyrimidine kinase / phosphomethylpyrimidine kinase / thiamine-phosphate diphosphorylase: Shal_1901.
9. Thiamin monophosphate <=> Thiamin diphosphate. ATP + Thiamin monophosphate <=> ADP + Thiamin diphosphate (R00617, EC 2.7.4.16). Catalysed by thiamine-monophosphate kinase: Shal_1210.

Deoxyribonucleotide biosynthesis, ADP/GDP/CDP/UDP => dATP/dGTP/dCTP/dUTP (module M00053, complete in this genome):
1. ADP <=> dADP. dADP + Thioredoxin disulfide + H2O <=> Thioredoxin + ADP (R02017, EC 1.17.4.1). Catalysed by ribonucleoside-diphosphate reductase alpha chain: Shal_2036; ribonucleoside-diphosphate reductase beta chain: Shal_2035.
2. dADP <=> dATP. ATP + dADP <=> ADP + dATP (R01137, EC 2.7.4.6). Catalysed by nucleoside-diphosphate kinase: Shal_1580.
3. New starting compound: GDP <=> dGDP. dGDP + Thioredoxin disulfide + H2O <=> GDP + Thioredoxin (R02019, EC 1.17.4.1). Catalysed by ribonucleoside-diphosphate reductase alpha chain: Shal_2036; ribonucleoside-diphosphate reductase beta chain: Shal_2035.
4. dGDP <=> dGTP. ATP + dGDP <=> ADP + dGTP (R01857, EC 2.7.4.6). Catalysed by nucleoside-diphosphate kinase: Shal_1580.
5. New starting compound: CDP <=> dCDP. dCDP + Thioredoxin disulfide + H2O <=> Thioredoxin + CDP (R02024, EC 1.17.4.1). Catalysed by ribonucleoside-diphosphate reductase alpha chain: Shal_2036; ribonucleoside-diphosphate reductase beta chain: Shal_2035.
6. dCDP <=> dCTP. ATP + dCDP <=> ADP + dCTP (R02326, EC 2.7.4.6). Catalysed by nucleoside-diphosphate kinase: Shal_1580.
7. New starting compound: UDP <=> dUDP. dUDP + Thioredoxin disulfide + H2O <=> Thioredoxin + UDP (R02018, EC 1.17.4.1). Catalysed by ribonucleoside-diphosphate reductase alpha chain: Shal_2036; ribonucleoside-diphosphate reductase beta chain: Shal_2035.
8. dUDP <=> dUTP. ATP + dUDP <=> ADP + dUTP (R02331, EC 2.7.4.6). Catalysed by nucleoside-diphosphate kinase: Shal_1580.

Gluconeogenesis, oxaloacetate => fructose-6P (module M00003, complete in this genome):
1. Oxaloacetate <=> Phosphoenolpyruvate. ATP + Oxaloacetate <=> ADP + Phosphoenolpyruvate + CO2 (R00341, EC 4.1.1.49). Catalysed by phosphoenolpyruvate carboxykinase (ATP): Shal_4178.
2. Phosphoenolpyruvate <=> 2-Phospho-D-glycerate. 2-Phospho-D-glycerate <=> Phosphoenolpyruvate + H2O (R00658, EC 4.2.1.11). Catalysed by enolase 1/2/3: Shal_1222.
3. 2-Phospho-D-glycerate <=> 3-Phospho-D-glycerate (R01518, EC 5.4.2.12). Catalysed by 2,3-bisphosphoglycerate-independent phosphoglycerate mutase: Shal_0043.
4. 3-Phospho-D-glycerate <=> 3-Phospho-D-glyceroyl phosphate. ATP + 3-Phospho-D-glycerate <=> ADP + 3-Phospho-D-glyceroyl phosphate (R01512, EC 2.7.2.3). Catalysed by phosphoglycerate kinase: Shal_0846.
5. 3-Phospho-D-glyceroyl phosphate <=> D-Glyceraldehyde 3-phosphate. D-Glyceraldehyde 3-phosphate + Orthophosphate + NAD+ <=> 3-Phospho-D-glyceroyl phosphate + NADH + H+ (R01061, EC 1.2.1.12). Catalysed by glyceraldehyde 3-phosphate dehydrogenase (phosphorylating): Shal_2076, Shal_2078.
6. D-Glyceraldehyde 3-phosphate <=> Glycerone phosphate (R01015, EC 5.3.1.1). Catalysed by triosephosphate isomerase (TIM): Shal_3151.
7. Glycerone phosphate + D-Glyceraldehyde 3-phosphate <=> D-Fructose 1,6-bisphosphate. D-Fructose 1,6-bisphosphate <=> Glycerone phosphate + D-Glyceraldehyde 3-phosphate (R01068, EC 4.1.2.13). Catalysed by fructose-bisphosphate aldolase, class II: Shal_0847.
8. D-Fructose 1,6-bisphosphate <=> D-Fructose 6-phosphate. D-Fructose 1,6-bisphosphate + H2O <=> D-Fructose 6-phosphate + Orthophosphate (R00762, EC 3.1.3.11). Catalysed by fructose-1,6-bisphosphatase I: Shal_0784.

Ubiquinone biosynthesis, O2-independent, prokaryotes, chorismate (+ polyprenyl-PP) => ubiquinol (module M00989, complete in this genome):
1. Chorismate <=> 4-Hydroxybenzoate. Reaction R01302 (Shal_0095), as in step 1 of module M00117.
2. 4-Hydroxybenzoate + all-trans-Polyprenyl diphosphate <=> 4-Hydroxy-3-polyprenylbenzoate. Reaction R05000 (Shal_0544), as in step 2 of module M00117.
3. 4-Hydroxy-3-polyprenylbenzoate <=> 2-Polyprenylphenol. Reaction R04985 (Shal_0585, Shal_0744), as in step 3 of module M00117.
4. 2-Polyprenylphenol <=> 2-Polyprenyl-6-hydroxyphenol. 2-Polyprenylphenol + Prephenate + Acceptor <=> 2-Polyprenyl-6-hydroxyphenol + Phenylpyruvate + CO2 + Reduced acceptor (R13439, EC 1.97.1.15). Catalysed by 2-(all-trans-polyprenyl)phenol 6-hydroxylase (prephenate) UbiU: Shal_3109; 2-(all-trans-polyprenyl)phenol 6-hydroxylase (prephenate) UbiV: Shal_3110.
5. 2-Polyprenyl-6-hydroxyphenol <=> 2-Polyprenyl-6-methoxyphenol. Reaction R08769 (Shal_2038), as in step 5 of module M00117.
6. 2-Polyprenyl-6-methoxyphenol <=> 2-Methoxy-6-all-trans-polyprenyl-1,4-benzoquinol. 2-Polyprenyl-6-methoxyphenol + Prephenate + Acceptor <=> 2-Methoxy-6-all-trans-polyprenyl-1,4-benzoquinol + Phenylpyruvate + CO2 + Reduced acceptor (R13440, EC 1.97.1.15). Catalysed by 2-(all-trans-polyprenyl)phenol 6-hydroxylase (prephenate) UbiU: Shal_3109; 2-(all-trans-polyprenyl)phenol 6-hydroxylase (prephenate) UbiV: Shal_3110.
7. 2-Methoxy-6-all-trans-polyprenyl-1,4-benzoquinol <=> 5-Methoxy-2-methyl-3-(all-trans-polyprenyl)benzene-1,4-diol. Reaction R09737 (Shal_3879), as in step 7 of module M00117.
8. 5-Methoxy-2-methyl-3-(all-trans-polyprenyl)benzene-1,4-diol <=> 3-Demethylubiquinol. 5-Methoxy-2-methyl-3-(all-trans-polyprenyl)benzene-1,4-diol + Prephenate + Acceptor <=> 3-Demethylubiquinol + Phenylpyruvate + CO2 + Reduced acceptor (R13441, EC 1.97.1.15). Catalysed by 2-(all-trans-polyprenyl)phenol 6-hydroxylase (prephenate) UbiU: Shal_3109; 2-(all-trans-polyprenyl)phenol 6-hydroxylase (prephenate) UbiV: Shal_3110.
9. 3-Demethylubiquinol <=> Ubiquinol. Reaction R12657 (Shal_2038), as in step 9 of module M00117.

Methylcitrate cycle (module M00982, complete in this genome):
1. Oxaloacetate + Propanoyl-CoA <=> 2-Methylcitrate. 2-Methylcitrate + CoA <=> Propanoyl-CoA + Oxaloacetate + H2O (R00931, EC 2.3.3.5). Catalysed by 2-methylcitrate synthase: Shal_1962.
2. 2-Methylcitrate <=> 2-Methyl-trans-aconitate. 2-Methylcitrate <=> 2-Methyl-trans-aconitate + H2O (R11263, EC 4.2.1.117). Catalysed by 2-methylcitrate dehydratase (2-methyl-trans-aconitate forming): Shal_1963.
3. 2-Methyl-trans-aconitate <=> (Z)-But-2-ene-1,2,3-tricarboxylate (R11264, EC 5.3.3.-). Catalysed by 2-methylaconitate isomerase: Shal_1964.
4. (Z)-But-2-ene-1,2,3-tricarboxylate <=> (2S,3R)-3-Hydroxybutane-1,2,3-tricarboxylate. (2S,3R)-3-Hydroxybutane-1,2,3-tricarboxylate <=> (Z)-But-2-ene-1,2,3-tricarboxylate + H2O (R04425, EC 4.2.1.99). Catalysed by aconitate hydratase 2 / 2-methylisocitrate dehydratase: Shal_0482.
5. (2S,3R)-3-Hydroxybutane-1,2,3-tricarboxylate <=> Succinate. (2S,3R)-3-Hydroxybutane-1,2,3-tricarboxylate <=> Pyruvate + Succinate (R00409, EC 4.1.3.30). Catalysed by isocitrate/methylisocitrate lyase: Shal_2253; methylisocitrate lyase: Shal_1961.
6. Succinate <=> Fumarate. Reaction R02164 (Shal_3897, Shal_2491, Shal_2490, Shal_2493, Shal_2492, Shal_3896, Shal_3898, Shal_3899), as in step 8 of module M00009.
7. Fumarate <=> (S)-Malate. Reaction R01082 (Shal_2256), as in step 9 of module M00009.
8. (S)-Malate <=> Oxaloacetate. Reaction R00342 (Shal_0903), as in step 10 of module M00009.

Shikimate pathway, phosphoenolpyruvate + erythrose-4P => chorismate (module M00022, complete in this genome):
1. Phosphoenolpyruvate + D-Erythrose 4-phosphate <=> 2-Dehydro-3-deoxy-D-arabino-heptonate 7-phosphate. Phosphoenolpyruvate + D-Erythrose 4-phosphate + H2O <=> 2-Dehydro-3-deoxy-D-arabino-heptonate 7-phosphate + Orthophosphate (R01826, EC 2.5.1.54). Catalysed by 3-deoxy-7-phosphoheptulonate synthase: Shal_0892, Shal_1101, Shal_1703.
2. 2-Dehydro-3-deoxy-D-arabino-heptonate 7-phosphate <=> 3-Dehydroquinate. 2-Dehydro-3-deoxy-D-arabino-heptonate 7-phosphate <=> 3-Dehydroquinate + Orthophosphate (R03083, EC 4.2.3.4). Catalysed by 3-dehydroquinate synthase: Shal_4081.
3. 3-Dehydroquinate <=> 3-Dehydroshikimate. 3-Dehydroquinate <=> 3-Dehydroshikimate + H2O (R03084, EC 4.2.1.10). Catalysed by 3-dehydroquinate dehydratase II: Shal_0596.
4. 3-Dehydroshikimate <=> Shikimate. Shikimate + NADP+ <=> 3-Dehydroshikimate + NADPH + H+ (R02413, EC 1.1.1.25). Catalysed by shikimate dehydrogenase: Shal_0035.
5. Shikimate <=> Shikimate 3-phosphate. ATP + Shikimate <=> ADP + Shikimate 3-phosphate (R02412, EC 2.7.1.71). Catalysed by shikimate kinase: Shal_4082.
6. Shikimate 3-phosphate <=> 5-O-(1-Carboxyvinyl)-3-phosphoshikimate. Phosphoenolpyruvate + Shikimate 3-phosphate <=> Orthophosphate + 5-O-(1-Carboxyvinyl)-3-phosphoshikimate (R03460, EC 2.5.1.19). Catalysed by 3-phosphoshikimate 1-carboxyvinyltransferase: Shal_2043.
7. 5-O-(1-Carboxyvinyl)-3-phosphoshikimate <=> Chorismate. 5-O-(1-Carboxyvinyl)-3-phosphoshikimate <=> Chorismate + Orthophosphate (R01714, EC 4.2.3.5). Catalysed by chorismate synthase: Shal_2660.

Pyridoxal phosphate biosynthesis, erythrose-4P => pyridoxal-P (module M00124, complete in this genome):
1. D-Erythrose 4-phosphate <=> 4-Phospho-D-erythronate. D-Erythrose 4-phosphate + NAD+ + H2O <=> 4-Phospho-D-erythronate + NADH + H+ (R01825, EC 1.2.1.72). Catalysed by D-erythrose 4-phosphate dehydrogenase: Shal_0845.
2. 4-Phospho-D-erythronate <=> 2-Oxo-3-hydroxy-4-phosphobutanoate. 4-Phospho-D-erythronate + NAD+ <=> 2-Oxo-3-hydroxy-4-phosphobutanoate + NADH + H+ (R04210, EC 1.1.1.290). Catalysed by erythronate-4-phosphate dehydrogenase: Shal_2644.
3. 2-Oxo-3-hydroxy-4-phosphobutanoate <=> O-Phospho-4-hydroxy-L-threonine. O-Phospho-4-hydroxy-L-threonine + 2-Oxoglutarate <=> 2-Oxo-3-hydroxy-4-phosphobutanoate + L-Glutamate (R05085, EC 2.6.1.52). Catalysed by phosphoserine aminotransferase: Shal_2041.
4. O-Phospho-4-hydroxy-L-threonine <=> 2-Amino-3-oxo-4-phosphonooxybutyrate. O-Phospho-4-hydroxy-L-threonine + NAD+ <=> 2-Amino-3-oxo-4-phosphonooxybutyrate + NADH + H+ (R05681, EC 1.1.1.262). Catalysed by 4-hydroxythreonine-4-phosphate dehydrogenase: Shal_0916.
5. 2-Amino-3-oxo-4-phosphonooxybutyrate <=> 3-Amino-2-oxopropyl phosphate. 2-Amino-3-oxo-4-phosphonooxybutyrate <=> 3-Amino-2-oxopropyl phosphate + CO2 (R07406, EC 1.1.1.262). Catalysed by 4-hydroxythreonine-4-phosphate dehydrogenase: Shal_0916.
6. 3-Amino-2-oxopropyl phosphate <=> Pyridoxine phosphate. 3-Amino-2-oxopropyl phosphate + 1-Deoxy-D-xylulose 5-phosphate <=> Pyridoxine phosphate + Orthophosphate + 2 H2O (R05838, EC 2.6.99.2). Catalysed by pyridoxine 5-phosphate synthase: Shal_1086.
7. Pyridoxine phosphate <=> Pyridoxal phosphate. Pyridoxine phosphate + Oxygen <=> Hydrogen peroxide + Pyridoxal phosphate (R00278, EC 1.4.3.5). Catalysed by pyridoxamine 5'-phosphate oxidase: Shal_1806.

UDP-MurNAc biosynthesis, Fru-6P => UDP-MurNAc (module M00995, complete in this genome):
1. D-Fructose 6-phosphate <=> D-Glucosamine 6-phosphate. L-Glutamine + D-Fructose 6-phosphate <=> L-Glutamate + D-Glucosamine 6-phosphate (R00768, EC 2.6.1.16). Catalysed by glutamine---fructose-6-phosphate transaminase (isomerizing): Shal_4285.
2. D-Glucosamine 6-phosphate <=> alpha-D-Glucosamine 1-phosphate. alpha-D-Glucosamine 1-phosphate <=> D-Glucosamine 6-phosphate (R02060, EC 5.4.2.10). Catalysed by phosphoglucosamine mutase: Shal_3152.
3. alpha-D-Glucosamine 1-phosphate <=> N-Acetyl-alpha-D-glucosamine 1-phosphate. Acetyl-CoA + alpha-D-Glucosamine 1-phosphate <=> CoA + N-Acetyl-alpha-D-glucosamine 1-phosphate (R05332, EC 2.3.1.157). Catalysed by bifunctional UDP-N-acetylglucosamine pyrophosphorylase / glucosamine-1-phosphate N-acetyltransferase: Shal_4288.
4. N-Acetyl-alpha-D-glucosamine 1-phosphate <=> UDP-N-acetyl-alpha-D-glucosamine. UTP + N-Acetyl-alpha-D-glucosamine 1-phosphate <=> Diphosphate + UDP-N-acetyl-alpha-D-glucosamine (R00416, EC 2.7.7.23). Catalysed by bifunctional UDP-N-acetylglucosamine pyrophosphorylase / glucosamine-1-phosphate N-acetyltransferase: Shal_4288.
5. UDP-N-acetyl-alpha-D-glucosamine <=> UDP-N-acetyl-3-(1-carboxyvinyl)-D-glucosamine. Phosphoenolpyruvate + UDP-N-acetyl-alpha-D-glucosamine <=> UDP-N-acetyl-3-(1-carboxyvinyl)-D-glucosamine + Orthophosphate (R00660, EC 2.5.1.7). Catalysed by UDP-N-acetylglucosamine 1-carboxyvinyltransferase: Shal_3692.
6. UDP-N-acetyl-3-(1-carboxyvinyl)-D-glucosamine <=> UDP-N-acetylmuramate. UDP-N-acetylmuramate + NAD+ <=> UDP-N-acetyl-3-(1-carboxyvinyl)-D-glucosamine + NADH + H+ (R03191, EC 1.3.1.98). Catalysed by UDP-N-acetylmuramate dehydrogenase: Shal_4151. Alternatively: UDP-N-acetylmuramate + NADP+ <=> UDP-N-acetyl-3-(1-carboxyvinyl)-D-glucosamine + NADPH + H+ (R03192, EC 1.3.1.98). Catalysed by UDP-N-acetylmuramate dehydrogenase: Shal_4151.

Tryptophan biosynthesis, chorismate => tryptophan (module M00023, complete in this genome):
1. Chorismate <=> Anthranilate. Chorismate + Ammonia <=> Anthranilate + Pyruvate + H2O (R00985, EC 4.1.3.27). Catalysed by anthranilate synthase component I: Shal_1658; anthranilate synthase component II: Shal_1657. Alternatively: Chorismate + L-Glutamine <=> Anthranilate + Pyruvate + L-Glutamate (R00986, EC 4.1.3.27). Catalysed by anthranilate synthase component I: Shal_1658; anthranilate synthase component II: Shal_1657.
2. Anthranilate <=> N-(5-Phospho-D-ribosyl)anthranilate. N-(5-Phospho-D-ribosyl)anthranilate + Diphosphate <=> Anthranilate + 5-Phospho-alpha-D-ribose 1-diphosphate (R01073, EC 2.4.2.18). Catalysed by anthranilate phosphoribosyltransferase: Shal_1656.
3. N-(5-Phospho-D-ribosyl)anthranilate <=> 1-(2-Carboxyphenylamino)-1-deoxy-D-ribulose 5-phosphate (R03509, EC 5.3.1.24). Catalysed by indole-3-glycerol phosphate synthase / phosphoribosylanthranilate isomerase: Shal_1655.
4. 1-(2-Carboxyphenylamino)-1-deoxy-D-ribulose 5-phosphate <=> Indoleglycerol phosphate. 1-(2-Carboxyphenylamino)-1-deoxy-D-ribulose 5-phosphate <=> Indoleglycerol phosphate + CO2 + H2O (R03508, EC 4.1.1.48). Catalysed by indole-3-glycerol phosphate synthase / phosphoribosylanthranilate isomerase: Shal_1655.
5. Indoleglycerol phosphate <=> L-Tryptophan. L-Serine + Indoleglycerol phosphate <=> L-Tryptophan + D-Glyceraldehyde 3-phosphate + H2O (R02722, EC 4.2.1.20). Catalysed by tryptophan synthase alpha chain: Shal_1653; tryptophan synthase beta chain: Shal_1654.

De novo pyrimidine biosynthesis, glutamine (+ PRPP) => UMP (module M00051, complete in this genome):
1. L-Glutamine <=> Carbamoyl phosphate. 2 ATP + L-Glutamine + HCO3- + H2O <=> 2 ADP + Orthophosphate + L-Glutamate + Carbamoyl phosphate (R00575, EC 6.3.5.5). Catalysed by carbamoyl-phosphate synthase large subunit: Shal_3161; carbamoyl-phosphate synthase small subunit: Shal_3162.
2. Carbamoyl phosphate <=> N-Carbamoyl-L-aspartate. Carbamoyl phosphate + L-Aspartate <=> Orthophosphate + N-Carbamoyl-L-aspartate (R01397, EC 2.1.3.2). Catalysed by aspartate carbamoyltransferase catalytic subunit: Shal_0654, Shal_0683, Shal_3052; aspartate carbamoyltransferase regulatory subunit: Shal_0655, Shal_0682, Shal_3053.
3. N-Carbamoyl-L-aspartate <=> (S)-Dihydroorotate. (S)-Dihydroorotate + H2O <=> N-Carbamoyl-L-aspartate (R01993, EC 3.5.2.3). Catalysed by dihydroorotase: Shal_3291.
4. (S)-Dihydroorotate <=> Orotate. (S)-Dihydroorotate + Quinone <=> Orotate + Hydroquinone (R01868, EC 1.3.5.2). Catalysed by dihydroorotate dehydrogenase: Shal_2356.
5. Orotate + 5-Phospho-alpha-D-ribose 1-diphosphate <=> Orotidine 5'-phosphate. Orotidine 5'-phosphate + Diphosphate <=> Orotate + 5-Phospho-alpha-D-ribose 1-diphosphate (R01870, EC 2.4.2.10). Catalysed by orotate phosphoribosyltransferase: Shal_0423.
6. Orotidine 5'-phosphate <=> UMP. Orotidine 5'-phosphate <=> UMP + CO2 (R00965, EC 4.1.1.23). Catalysed by orotidine-5'-phosphate decarboxylase: Shal_2049.

Glyoxylate cycle (module M00012, complete in this genome):
1. Acetyl-CoA + Oxaloacetate <=> Citrate. Reaction R00351 (Shal_2494, Shal_1962), as in step 1 of module M00009.
2. Citrate <=> cis-Aconitate. Reaction R01325 (Shal_0482), as in step 2 of module M00009.
3. cis-Aconitate <=> Isocitrate. Reaction R01900 (Shal_0482), as in step 2 of module M00009.
4. Isocitrate <=> Glyoxylate. Isocitrate <=> Succinate + Glyoxylate (R00479, EC 4.1.3.1). Catalysed by isocitrate/methylisocitrate lyase: Shal_2253.
5. Acetyl-CoA + Glyoxylate <=> (S)-Malate. (S)-Malate + CoA <=> Acetyl-CoA + H2O + Glyoxylate (R00472, EC 2.3.3.9). Catalysed by malate synthase: Shal_1352, Shal_2251.
6. (S)-Malate <=> Oxaloacetate. Reaction R00342 (Shal_0903), as in step 10 of module M00009.

Pyrimidine deoxyribonucleotide biosynthesis, UDP => dTTP (module M00938, complete in this genome):
1. UDP <=> dUDP. Reaction R02018 (Shal_2036, Shal_2035), as in step 7 of module M00053.
2. dUDP <=> dUTP. Reaction R02331 (Shal_1580), as in step 8 of module M00053.
3. dUTP <=> dUMP. dUTP + H2O <=> dUMP + Diphosphate (R02100, EC 3.6.1.23). Catalysed by dUTP diphosphatase: Shal_0427.
4. dUMP <=> dTMP. dUMP + 5,10-Methylenetetrahydrofolate <=> Dihydrofolate + dTMP (R02101, EC 2.1.1.45). Catalysed by thymidylate synthase: Shal_1070.
5. dTMP <=> dTDP. ATP + dTMP <=> ADP + dTDP (R02094, EC 2.7.4.9). Catalysed by dTMP kinase: Shal_2376.
6. dTDP <=> dTTP. ATP + dTDP <=> ADP + dTTP (R02093, EC 2.7.4.6). Catalysed by nucleoside-diphosphate kinase: Shal_1580.

Ornithine biosynthesis, glutamate => ornithine (module M00028, complete in this genome):
1. L-Glutamate <=> N-Acetyl-L-glutamate. Acetyl-CoA + L-Glutamate <=> CoA + N-Acetyl-L-glutamate (R00259, EC 2.3.1.1). Catalysed by amino-acid N-acetyltransferase: Shal_0432.
2. N-Acetyl-L-glutamate <=> N-Acetyl-L-glutamate 5-phosphate. ATP + N-Acetyl-L-glutamate <=> ADP + N-Acetyl-L-glutamate 5-phosphate (R02649, EC 2.7.2.8). Catalysed by acetylglutamate kinase: Shal_4092.
3. N-Acetyl-L-glutamate 5-phosphate <=> N-Acetyl-L-glutamate 5-semialdehyde. N-Acetyl-L-glutamate 5-semialdehyde + Orthophosphate + NADP+ <=> N-Acetyl-L-glutamate 5-phosphate + NADPH + H+ (R03443, EC 1.2.1.38). Catalysed by N-acetyl-gamma-glutamyl-phosphate reductase: Shal_4093.
4. N-Acetyl-L-glutamate 5-semialdehyde <=> N-Acetylornithine. N-Acetylornithine + 2-Oxoglutarate <=> N-Acetyl-L-glutamate 5-semialdehyde + L-Glutamate (R02283, EC 2.6.1.11). Catalysed by acetylornithine/N-succinyldiaminopimelate aminotransferase: Shal_3610.
5. N-Acetylornithine <=> L-Ornithine. N-Acetylornithine + H2O <=> Acetate + L-Ornithine (R00669, EC 3.5.1.16). Catalysed by acetylornithine deacetylase: Shal_4094.

Guanine ribonucleotide biosynthesis, IMP => GDP,GTP (module M00050, complete in this genome):
1. IMP <=> Xanthosine 5'-phosphate. IMP + NAD+ + H2O <=> Xanthosine 5'-phosphate + NADH + H+ (R01130, EC 1.1.1.205). Catalysed by IMP dehydrogenase: Shal_1376.
2. Xanthosine 5'-phosphate <=> GMP. ATP + Xanthosine 5'-phosphate + Ammonia <=> AMP + Diphosphate + GMP (R01230, EC 6.3.5.2). Catalysed by GMP synthase (glutamine-hydrolysing): Shal_1377. Alternatively: ATP + Xanthosine 5'-phosphate + L-Glutamine + H2O <=> AMP + Diphosphate + GMP + L-Glutamate (R01231, EC 6.3.5.2). Catalysed by GMP synthase (glutamine-hydrolysing): Shal_1377.
3. GMP <=> GDP. ATP + GMP <=> ADP + GDP (R00332, EC 2.7.4.8). Catalysed by guanylate kinase: Shal_0392.
4. GDP <=> GTP. ATP + GDP <=> ADP + GTP (R00330, EC 2.7.4.6). Catalysed by nucleoside-diphosphate kinase: Shal_1580.

Pyrimidine ribonucleotide biosynthesis, UMP => UDP/UTP,CDP/CTP (module M00052, complete in this genome):
1. UMP <=> UDP. ATP + UMP <=> ADP + UDP (R00158, EC 2.7.4.22). Catalysed by uridylate kinase: Shal_2979.
2. UDP <=> UTP. ATP + UDP <=> ADP + UTP (R00156, EC 2.7.4.6). Catalysed by nucleoside-diphosphate kinase: Shal_1580.
3. UTP <=> CTP. ATP + UTP + Ammonia <=> ADP + Orthophosphate + CTP (R00571, EC 6.3.4.2). Catalysed by CTP synthase: Shal_1221. Alternatively: ATP + UTP + L-Glutamine + H2O <=> ADP + Orthophosphate + CTP + L-Glutamate (R00573, EC 6.3.4.2). Catalysed by CTP synthase: Shal_1221.
4. CTP <=> CDP. ATP + CDP <=> ADP + CTP (R00570, EC 2.7.4.6). Catalysed by nucleoside-diphosphate kinase: Shal_1580.

Tyrosine degradation, tyrosine => homogentisate (module M00044, complete in this genome):
1. L-Tyrosine <=> 3-(4-Hydroxyphenyl)pyruvate. L-Tyrosine + 2-Oxoglutarate <=> 3-(4-Hydroxyphenyl)pyruvate + L-Glutamate (R00734, EC 2.6.1.1, 2.6.1.57, 2.6.1.9). Catalysed by aspartate aminotransferase: Shal_2042; histidinol-phosphate aminotransferase: Shal_1822, Shal_3744; aromatic-amino-acid transaminase: Shal_2212.
2. 3-(4-Hydroxyphenyl)pyruvate <=> Homogentisate. 3-(4-Hydroxyphenyl)pyruvate + Oxygen <=> Homogentisate + CO2 (R02521, EC 1.13.11.27). Catalysed by 4-hydroxyphenylpyruvate dioxygenase: Shal_2410, Shal_2415.
3. Homogentisate <=> 4-Maleylacetoacetate. Homogentisate + Oxygen <=> 4-Maleylacetoacetate (R02519, EC 1.13.11.5). Catalysed by homogentisate 1,2-dioxygenase: Shal_2409.
4. 4-Maleylacetoacetate <=> 4-Fumarylacetoacetate (R03181, EC 5.2.1.2). Catalysed by maleylacetoacetate isomerase: Shal_1535.
5. 4-Fumarylacetoacetate <=> Acetoacetate + Fumarate. Acetoacetate + Fumarate <=> 4-Fumarylacetoacetate + H2O (R01364, EC 3.7.1.2). Catalysed by fumarylacetoacetate (FAA) hydrolase: Shal_1534.

NAD biosynthesis, aspartate => quinolinate => NAD (module M00115, complete in this genome):
1. L-Aspartate <=> Iminoaspartate. L-Aspartate + Oxygen <=> Iminoaspartate + Hydrogen peroxide (R00481, EC 1.4.3.16). Catalysed by L-aspartate oxidase: Shal_1076.
2. Iminoaspartate <=> Quinolinate. Quinolinate + 2 H2O + Orthophosphate <=> Iminoaspartate + Glycerone phosphate (R04292, EC 2.5.1.72). Catalysed by quinolinate synthase: Shal_2231.
3. Quinolinate <=> Nicotinate D-ribonucleotide. Nicotinate D-ribonucleotide + Diphosphate + CO2 <=> Quinolinate + 5-Phospho-alpha-D-ribose 1-diphosphate (R03348, EC 2.4.2.19). Catalysed by nicotinate-nucleotide pyrophosphorylase (carboxylating): Shal_0472.
4. Nicotinate D-ribonucleotide <=> Deamino-NAD+. ATP + Nicotinate D-ribonucleotide <=> Diphosphate + Deamino-NAD+ (R03005, EC 2.7.7.18). Catalysed by nicotinate-nucleotide adenylyltransferase: Shal_3231.
5. Deamino-NAD+ <=> NAD+. ATP + Deamino-NAD+ + Ammonia <=> AMP + Diphosphate + NAD+ (R00189, EC 6.3.1.5). Catalysed by NAD+ synthase: Shal_2517.

Coenzyme A biosynthesis, pantothenate => CoA (module M00120, complete in this genome):
1. Pantothenate <=> D-4'-Phosphopantothenate. ATP + Pantothenate <=> ADP + D-4'-Phosphopantothenate (R03018, EC 2.7.1.33). Catalysed by type I pantothenate kinase: Shal_4149.
2. D-4'-Phosphopantothenate <=> (R)-4'-Phosphopantothenoyl-L-cysteine. CTP + D-4'-Phosphopantothenate + L-Cysteine <=> CMP + Diphosphate + (R)-4'-Phosphopantothenoyl-L-cysteine (R04231, EC 6.3.2.5). Catalysed by phosphopantothenoylcysteine decarboxylase / phosphopantothenate---cysteine ligase: Shal_0428.
3. (R)-4'-Phosphopantothenoyl-L-cysteine <=> Pantetheine 4'-phosphate. (R)-4'-Phosphopantothenoyl-L-cysteine <=> Pantetheine 4'-phosphate + CO2 (R03269, EC 4.1.1.36). Catalysed by phosphopantothenoylcysteine decarboxylase / phosphopantothenate---cysteine ligase: Shal_0428.
4. Pantetheine 4'-phosphate <=> Dephospho-CoA. ATP + Pantetheine 4'-phosphate <=> Diphosphate + Dephospho-CoA (R03035, EC 2.7.7.3). Catalysed by pantetheine-phosphate adenylyltransferase: Shal_0135.
5. Dephospho-CoA <=> CoA. ATP + Dephospho-CoA <=> ADP + CoA (R00130, EC 2.7.1.24). Catalysed by dephospho-CoA kinase: Shal_0467.

Biotin biosynthesis, pimeloyl-ACP/CoA => biotin (module M00123, complete in this genome):
1. Pimeloyl-[acyl-carrier protein] <=> 8-Amino-7-oxononanoate. Pimeloyl-[acyl-carrier protein] + L-Alanine <=> 8-Amino-7-oxononanoate + Acyl-carrier protein + CO2 (R10124, EC 2.3.1.47). Catalysed by 8-amino-7-oxononanoate synthase: Shal_2476.
2. New starting compound: Pimeloyl-CoA <=> 8-Amino-7-oxononanoate. Pimeloyl-CoA + L-Alanine <=> 8-Amino-7-oxononanoate + CoA + CO2 (R03210, EC 2.3.1.47). Catalysed by 8-amino-7-oxononanoate synthase: Shal_2476.
3. 8-Amino-7-oxononanoate <=> 7,8-Diaminononanoate. S-Adenosyl-L-methionine + 8-Amino-7-oxononanoate <=> S-Adenosyl-4-methylthio-2-oxobutanoate + 7,8-Diaminononanoate (R03231, EC 2.6.1.62). Catalysed by adenosylmethionine---8-amino-7-oxononanoate aminotransferase: Shal_2478.
4. 7,8-Diaminononanoate <=> Dethiobiotin. ATP + 7,8-Diaminononanoate + CO2 <=> ADP + Orthophosphate + Dethiobiotin (R03182, EC 6.3.3.3). Catalysed by dethiobiotin synthetase: Shal_2474.
5. Dethiobiotin <=> Biotin. Dethiobiotin + Sulfur donor + 2 S-Adenosyl-L-methionine + 2 e- + 2 H+ <=> Biotin + 2 L-Methionine + 2 5'-Deoxyadenosine (R01078, EC 2.8.1.6). Catalysed by biotin synthase: Shal_1413, Shal_2477.

Molybdenum cofactor biosynthesis, GTP => molybdenum cofactor (module M00880, complete in this genome):
1. GTP <=> (8S)-3',8-Cyclo-7,8-dihydroguanosine 5'-triphosphate. GTP + S-Adenosyl-L-methionine + Reduced acceptor <=> (8S)-3',8-Cyclo-7,8-dihydroguanosine 5'-triphosphate + 5'-Deoxyadenosine + L-Methionine + Acceptor (R09394, EC 4.1.99.22). Catalysed by GTP 3',8-cyclase: Shal_0122, Shal_0144.
2. (8S)-3',8-Cyclo-7,8-dihydroguanosine 5'-triphosphate <=> Precursor Z. (8S)-3',8-Cyclo-7,8-dihydroguanosine 5'-triphosphate + H2O <=> Precursor Z + Diphosphate (R11372, EC 4.6.1.17). Catalysed by cyclic pyranopterin monophosphate synthase: Shal_0124.
3. Precursor Z <=> Molybdopterin. Precursor Z + 2 Thiocarboxy-[sulfur-carrier protein] <=> Molybdopterin + 2 Sulfur-carrier protein (R09395, EC 2.8.1.12). Catalysed by molybdopterin synthase catalytic subunit: Shal_0126.
4. Molybdopterin <=> Adenylated molybdopterin. ATP + Molybdopterin <=> Diphosphate + Adenylated molybdopterin (R09726, EC 2.7.7.75). Catalysed by molybdopterin adenylyltransferase: Shal_0123; molybdopterin adenylyltransferase: Shal_0055.
5. Adenylated molybdopterin <=> Molybdoenzyme molybdenum cofactor. Adenylated molybdopterin + Molybdate <=> Molybdoenzyme molybdenum cofactor + AMP + H2O (R09735, EC 2.10.1.1). Catalysed by molybdopterin molybdotransferase: Shal_0145, Shal_4190.

GABA (gamma-Aminobutyrate) shunt (module M00027, complete in this genome):
1. L-Glutamate <=> 4-Aminobutanoate. L-Glutamate <=> 4-Aminobutanoate + CO2 (R00261, EC 4.1.1.15). Catalysed by glutamate decarboxylase: Shal_3043.
2. 4-Aminobutanoate <=> Succinate semialdehyde. 4-Aminobutanoate + 2-Oxoglutarate <=> Succinate semialdehyde + L-Glutamate (R01648, EC 2.6.1.19). Catalysed by 4-aminobutyrate aminotransferase / (S)-3-amino-2-methylpropionate transaminase / 5-aminovalerate transaminase: Shal_1002.
3. Succinate semialdehyde <=> Succinate. Succinate semialdehyde + NAD+ + H2O <=> Succinate + NADH + H+ (R00713, EC 1.2.1.16). Catalysed by succinate-semialdehyde dehydrogenase / glutarate-semialdehyde dehydrogenase: Shal_1001. Alternatively: Succinate semialdehyde + NADP+ + H2O <=> Succinate + NADPH + H+ (R00714, EC 1.2.1.16, 1.2.1.79). Catalysed by succinate-semialdehyde dehydrogenase / glutarate-semialdehyde dehydrogenase: Shal_1001.

Adenine ribonucleotide biosynthesis, IMP => ADP,ATP (module M00049, complete in this genome):
1. IMP <=> N6-(1,2-Dicarboxyethyl)-AMP. GTP + IMP + L-Aspartate <=> GDP + Orthophosphate + N6-(1,2-Dicarboxyethyl)-AMP (R01135, EC 6.3.4.4). Catalysed by adenylosuccinate synthase: Shal_3680.
2. N6-(1,2-Dicarboxyethyl)-AMP <=> AMP. N6-(1,2-Dicarboxyethyl)-AMP <=> Fumarate + AMP (R01083, EC 4.3.2.2). Catalysed by adenylosuccinate lyase: Shal_1713.
3. AMP <=> ADP. ATP + AMP <=> 2 ADP (R00127, EC 2.7.4.3). Catalysed by adenylate kinase: Shal_1598.
4. ADP <=> ATP. ATP + NDP <=> ADP + Nucleoside triphosphate (R00331, EC 2.7.4.6). Catalysed by nucleoside-diphosphate kinase: Shal_1580.

Polyamine biosynthesis, arginine => agmatine => putrescine => spermidine (module M00133, complete in this genome):
1. L-Arginine <=> Agmatine. L-Arginine <=> Agmatine + CO2 (R00566, EC 4.1.1.19). Catalysed by arginine decarboxylase: Shal_1803.
2. Agmatine <=> Putrescine. Agmatine + H2O <=> Putrescine + Urea (R01157, EC 3.5.3.11). Catalysed by agmatinase: Shal_1805.
3. New starting compound: S-Adenosyl-L-methionine <=> S-Adenosylmethioninamine. S-Adenosyl-L-methionine + H+ <=> S-Adenosylmethioninamine + CO2 (R00178, EC 4.1.1.50). Catalysed by S-adenosylmethionine decarboxylase: Shal_1804.
